One subsystem of AGORA 1.03 Eubacterium rectale M104/1, a genome-scale metabolic model of Eubacterium rectale M104/1: 4 reactions and 2 genes.

reaction | equation | compartment | EC | gene rule | PMID
Glycochenodeoxycholate hydrolysis by bile salt hydrolase (EC 3.5.1.24) | glycochenodeoxycholate + H2O => chenodeoxycholate + Glycine + H+ | extracellular space | - | 657317.3.peg.1241 or 657317.3.peg.1647 | -
Glycocholate hydrolysis by bile salt hydrolase (EC 3.5.1.24) | glycocholate + H2O => Cholate + Glycine + H+ | extracellular space | - | 657317.3.peg.1241 or 657317.3.peg.1647 | -
Taurochenodeoxycholate hydrolysis by bile salt hydrolase (EC 3.5.1.24, EC 3.5.1.74) | H2O + taurochenodeoxycholate => chenodeoxycholate + H+ + Taurine | extracellular space | - | 657317.3.peg.1241 or 657317.3.peg.1647 | -
Taurocholate hydrolysis by bile salt hydrolase (EC 3.5.1.24) | H2O + taurocholate => Cholate + H+ + Taurine | extracellular space | - | 657317.3.peg.1241 or 657317.3.peg.1647 | -

Subsystem: Bile acid metabolism